Drug metabolism - other enzymes in Pseudomonas putida (strain KT2440)
Subsystem of Path2Models BMID000000141875, a genome-scale metabolic model of Pseudomonas putida (strain KT2440). It holds 1 reaction and 1 gene.
The model assigns no subsystems; reactions are grouped by the KEGG pathway of their KEGG reaction, so a group may be only a fragment of its pathway. Arrows are two-way because the pipeline did not curate directions.

1. S-Adenosyl-L-methionine:thiopurine S-methyltransferase, EC 2.1.1.67
   H(+) + 6-methylthiopurine + S-adenosyl-L-homocysteine ⇌ purine-6-thiol + S-adenosyl-L-methionine  (intracellular)
   Genes: MetaCyc_GIXO_1916_MONOMER